A KEGG organism pathway
Organism: Burkholderia cepacia ATCC 25416 (Prokaryotes > Bacteria > Betaproteobacteria > Burkholderia)
Projected from a reference pathway through KEGG orthologs, so not all of it need apply to this organism.

[Reactions]
* trans,trans-Farnesyl diphosphate => Presqualene diphosphate. 2 trans,trans-Farnesyl diphosphate <=> Diphosphate + Presqualene diphosphate (R00702, EC 2.5.1.21). Catalysed by farnesyl-diphosphate farnesyltransferase: APZ15_17670.
* Presqualene diphosphate => Squalene. Presqualene diphosphate + NADPH + H+ <=> Diphosphate + Squalene + NADP+ (R02872, EC 2.5.1.21). Catalysed by farnesyl-diphosphate farnesyltransferase: APZ15_17670.
* Squalene <=> Diploptene (R07322, EC 5.4.99.17). Catalysed by squalene-hopene/tetraprenyl-beta-curcumene cyclase: APZ15_24775, APZ15_33895.
* Squalene => Diplopterol. Squalene + H2O <=> Diplopterol (R07323, EC 4.2.1.129). Catalysed by squalene-hopene/tetraprenyl-beta-curcumene cyclase: APZ15_24775, APZ15_33895.

Name of this pathway: Sesquiterpenoid and triterpenoid biosynthesis - Burkholderia cepacia ATCC 25416
KEGG pathway bcep00909
Class: Metabolism > Metabolism of terpenoids and polyketides
